Pathway: Lysine degradation - Pseudomonas sp. MT-1
KEGG pathway psmt00310
Organism: Pseudomonas sp. MT-1 (Prokaryotes > Bacteria > other Gammaproteobacteria > Pseudomonas)
Derived from the reference map by orthology, which does not show that the pathway is active here.
Class: Metabolism > Amino acid metabolism

[Lysine degradation, bacteria, L-lysine => glutarate => succinate/acetyl-CoA (module M00957, partly present)]
1) L-Lysine => 5-Aminopentanamide. Reaction R00449. No gene is listed for this step.
2) 5-Aminopentanamide => 5-Aminopentanoate. Reaction R02273. No gene is listed for this step.
3) 5-Aminopentanoate <=> 5-Oxopentanoate. 5-Aminopentanoate + 2-Oxoglutarate <=> 5-Oxopentanoate + L-Glutamate (R02274, EC 2.6.1.48). Catalysed by 5-aminovalerate/4-aminobutyrate aminotransferase: MT1_4168.
4) 5-Oxopentanoate <=> Glutarate. 5-Oxopentanoate + NAD+ + H2O <=> Glutarate + NADH + H+ (R02401, EC 1.2.1.20). Catalysed by succinate-semialdehyde dehydrogenase / glutarate-semialdehyde dehydrogenase: MT1_0435, MT1_4169.
5) Glutarate + 2-Oxoglutarate => (S)-2-Hydroxyglutarate + Succinate. Reaction R12216. No gene is listed for this step.
6) (S)-2-Hydroxyglutarate => 2-Oxoglutarate. Reaction R12217. No gene is listed for this step.
7) From the product of step 4: Glutarate => Glutaryl-CoA. Glutarate + Succinyl-CoA <=> Glutaryl-CoA + Succinate (R13035, EC 2.8.3.-). Catalysed by glutaryl-CoA transferase: MT1_4391.
8) Glutaryl-CoA => Crotonoyl-CoA. Glutaryl-CoA + Electron-transferring flavoprotein <=> Crotonoyl-CoA + Reduced electron-transferring flavoprotein + CO2 (R02488, EC 1.3.8.6). Catalysed by glutaryl-CoA dehydrogenase: MT1_4392.
9) Crotonoyl-CoA => (S)-3-Hydroxybutanoyl-CoA. (S)-3-Hydroxybutanoyl-CoA <=> Crotonoyl-CoA + H2O (R03026, EC 4.2.1.17). Catalysed by 3-hydroxyacyl-CoA dehydrogenase / enoyl-CoA hydratase / 3-hydroxybutyryl-CoA epimerase / enoyl-CoA isomerase: MT1_2951.
10) (S)-3-Hydroxybutanoyl-CoA <=> Acetoacetyl-CoA. (S)-3-Hydroxybutanoyl-CoA + NAD+ <=> Acetoacetyl-CoA + NADH + H+ (R01975, EC 1.1.1.35). Catalysed by 3-hydroxyacyl-CoA dehydrogenase / enoyl-CoA hydratase / 3-hydroxybutyryl-CoA epimerase / enoyl-CoA isomerase: MT1_2951.
11) Acetoacetyl-CoA => Acetyl-CoA. 2 Acetyl-CoA <=> CoA + Acetoacetyl-CoA (R00238, EC 2.3.1.9). Catalysed by acetyl-CoA C-acetyltransferase: MT1_2162, MT1_2220, MT1_2270, MT1_3680.

[Further reactions]
[Dihydrolipoyllysine-residue succinyltransferase] S-glutaryldihydrolipoyllysine => Glutaryl-CoA. Glutaryl-CoA + Enzyme N6-(dihydrolipoyl)lysine <=> CoA + [Dihydrolipoyllysine-residue succinyltransferase] S-glutaryldihydrolipoyllysine (R02571, EC 2.3.1.61). Catalysed by 2-oxoglutarate dehydrogenase E2 component (dihydrolipoamide succinyltransferase): MT1_2023.
Enzyme N6-(dihydrolipoyl)lysine => Enzyme N6-(lipoyl)lysine. Enzyme N6-(dihydrolipoyl)lysine + NAD+ <=> Enzyme N6-(lipoyl)lysine + NADH + H+ (R07618, EC 1.8.1.4). Catalysed by dihydrolipoyl dehydrogenase: MT1_2024.
